One subsystem of AGORA2 Staphylococcus aureus M1015, a genome-scale metabolic model of Staphylococcus aureus M1015, version 2.01: 9 reactions and 6 genes.

1. 6-phospho-beta-galactosidase, EC 3.2.1.85
   H2O + Lactose 6-phosphate <=> 6-Phospho-D-galactose + D-glucose  (cytosol)

2. 6-phospho-beta-galactosidase, EC 3.2.1.85
   H2O + Lactose 6-phosphate <=> 6-Phospho-D-galactose + beta D-glucose  (cytosol)
   Genes: U55_RS15300

3. galactose-6-phosphate isomerase, EC 5.3.1.26
   6-Phospho-D-galactose <=> D-Tagatose 6-phosphate  (cytosol)

4. Galactitol-1-phosphate dehydrogenase, EC 1.1.1.251
   Galactitol 1-phosphate + NAD+ <=> H+ + NADH + D-Tagatose 6-phosphate  (cytosol)
   Genes: U55_RS05190

5. Galactokinase, EC 2.7.1.6
   ATP + D-Galactose => ADP + D-galactopyranose 1-phosphate + H+  (cytosol)

6. UDPglucose-Hexose-1-Phosphate Uridylyltransferase, EC 2.7.7.12
   D-galactopyranose 1-phosphate + UDPglucose <=> D-Glucose 1-phosphate + UDP-D-galactose(2-)  (cytosol)

7. UTP-Glucose-1-Phosphate Uridylyltransferase, EC 2.7.7.9
   D-Glucose 1-phosphate + H+ + UTP <=> Diphosphate + UDPglucose  (cytosol)
   Genes: U55_RS16790

8. UDPglucose 4-Epimerase, EC 5.1.3.2
   UDPglucose <=> UDP-D-galactose(2-)  (cytosol)
   Genes: U55_RS04775 or U55_RS04600

9. Tagatose-bisphosphate aldolase, EC 4.1.2.40
   D-Tagatose 1,6-biphosphate <=> Dihydroxyacetone phosphate + Glyceraldehyde 3-phosphate  (cytosol)
   Genes: U55_RS15315

Genes: U55_RS15300, U55_RS16790, U55_RS05190, U55_RS15315, U55_RS04775, U55_RS04600

Subsystem: Galactose metabolism